Lysine metabolism in an organism or community that the file does not name
Subsystem of ST32133_grampos_2022gapclosed (jeremymchacon/comets_protocols), a genome-scale metabolic model of an organism or community that the file does not name. It holds 6 reactions and 6 genes.
The model file names no subsystems; reactions are grouped by the subsystem or pathway that their identifiers have in BiGG, VMH, KEGG or MetaCyc, so a group may be only a fragment of its pathway.

reaction | equation | compartment | EC | gene rule | PMID
Lysine oxygenase | L-Lysine + O2 → CO2 + H+ + H2O + 5-Aminopentanamide | cytosol | 1.13.12.2 | ST2676248983 | -
APENTAMAH | H2O + 5-Aminopentanamide → 5-Aminopentanoate + Ammonia | cytosol | 3.5.1.30 | ST2676248984 | -
5-aminopentanoate:2-oxoglutarate aminotransferase | 2-Oxoglutarate + 5-Aminopentanoate ⇌ L-Glutamate + 5-Oxopentanoate | cytosol | 2.6.1.48 | ST2676251666 | -
Glutarate-semialdehyde:NAD+ oxidoreductase | H2O + NAD+ + 5-Oxopentanoate → 2 H+ + NADH + Glutarate | cytosol | 1.2.1.20 | G_ST2676252569 or ST2676255146 | -
Glutaryl-CoA synthetase | ATP + CoA + Glutarate → ADP + Phosphate + Glutaryl-CoA | cytosol | 6.2.1.6 | - | -
Glutaryl-CoA dehydrogenase (citosol) | FAD + H+ + Glutaryl-CoA → Crotonoyl-CoA + CO2 + FADH2 | cytosol | 1.3.99.7 | ST2676249409 | -

Genes: ST2676248984, ST2676251666, ST2676249409, ST2676248983, G_ST2676252569, ST2676255146